One subsystem of Lactobacillus fermentum strain SHI-2 (Tjmoutinho/Lactobacillus), a genome-scale metabolic model of Limosilactobacillus fermentum: 7 reactions and 6 genes.
The model file names no subsystems; reactions are grouped by the subsystem or pathway that their identifiers have in BiGG, VMH, KEGG or MetaCyc, so a group may be only a fragment of its pathway.

reaction | equation | compartment | EC | gene rule | PMID
rxn04723 | H2O + NAD + 3-Methylsalicylaldehyde <=> NADH + 2 H+ + 3-Methylsalicylate | cytosol | 1.2.1.- | 1613_._156_._peg_._568 | -
(2-naphthyl)methanol:NAD+ oxidoreductase | NAD + (2-Naphthyl)methanol <=> NADH + H+ + 2-Naphthaldehyde | cytosol | 1.1.1.1 | 1613_._156_._peg_._1429 or 1613_._156_._peg_._1483 or 1613_._156_._peg_._1633 or 1613_._156_._peg_._1685 or 1613_._156_._peg_._94 | -
rxn04737 | H2O + NAD + 2-Naphthaldehyde <=> NADH + 2 H+ + 2-Naphthoic acid | cytosol | 1.2.1.- | 1613_._156_._peg_._568 | -
salicylaldehyde:NAD+ oxidoreductase | H2O + NAD + Salicylaldehyde <=> NADH + 2 H+ + SALC | cytosol | 1.2.1.-, 1.2.1.65 | 1613_._156_._peg_._568 | -
1-hydroxymethylnaphthalene:NAD+ oxidoreductase | NAD + 1-Naphthalenemethanol <=> NADH + H+ + 1-Naphthaldehyde | cytosol | 1.1.1.1 | 1613_._156_._peg_._1429 or 1613_._156_._peg_._1483 or 1613_._156_._peg_._1633 or 1613_._156_._peg_._1685 or 1613_._156_._peg_._94 | -
rxn04727 | H2O + NAD + 1-Naphthaldehyde <=> NADH + 2 H+ + 1-Naphthoic acid | cytosol | 1.2.1.- | 1613_._156_._peg_._568 | -
rxn04744 | H2O + NAD + 4-Hydroxymethylsalicylaldehyde <=> NADH + 2 H+ + 4-Hydroxymethylsalicylate | cytosol | 1.2.1.- | 1613_._156_._peg_._568 | -

Subsystem: Naphthalene degradation